Path2Models BMID000000140907: Linoleic acid metabolism
Organism: Pedobacter heparinus (strain ATCC 13125 / DSM 2366 / NCIB 9290)
1 reaction and 2 genes.
The model assigns no subsystems; reactions are grouped by the KEGG pathway of their KEGG reaction, so a group may be only a fragment of its pathway. Arrows are two-way because the pipeline did not curate directions.

1. Linoleoyl-CoA,hydrogen-donor:oxygen oxidoreductase, EC 1.14.19.-, 1.14.19.3
   2 H2O + gamma-linolenate + an oxidized electron acceptor ⇌ AH2 + linoleate + dioxygen  (intracellular)
   Genes: Phep_0579 or MetaCyc_GHL9_3521_MONOMER